One subsystem of Genome-scale metabolic model for hepatocytes, iHepatocytes2322 (RyanYip-Kat/scCompass), a genome-scale metabolic model of an organism or community that the file does not name: 1547 reactions (part 5 of 6).

891. HMR_9594
   chloride [compartment s] + isoleucine [compartment s] + 2 Na+ [compartment s] → chloride [cytosol] + isoleucine [cytosol] + 2 Na+ [cytosol]

892. HMR_6380
   glutamine [compartment s] + H+ [cytosol] + Na+ [compartment s] → glutamine [cytosol] + H+ [compartment s] + Na+ [cytosol]

893. HMR_6377
   cysteine [compartment s] + Na+ [compartment s] → cysteine [cytosol] + Na+ [cytosol]

894. HMR_9599
   chloride [compartment s] + cysteine [compartment s] + 2 Na+ [compartment s] → chloride [cytosol] + cysteine [cytosol] + 2 Na+ [cytosol]

895. HMR_6524
   chloride [compartment s] + Na+ [compartment s] → chloride [cytosol] + Na+ [cytosol]

896. HMR_6525
   chloride [compartment s] + HCO3- [cytosol] → chloride [cytosol] + HCO3- [compartment s]

897. HMR_6526
   2 chloride [compartment s] + Na+ [compartment s] + NH4+ [compartment s] → 2 chloride [cytosol] + Na+ [cytosol] + NH4+ [cytosol]

898. HMR_6527
   chloride [compartment s] + NH4+ [compartment s] → chloride [cytosol] + NH4+ [cytosol]

899. HMR_6529
   chloride [compartment s] + 2 formate [cytosol] → chloride [cytosol] + 2 formate [compartment s]

900. HMR_6002
   acetoacetate [cytosol] + formate [compartment s] ⇌ acetoacetate [compartment s] + formate [cytosol]

901. HMR_4976
   acetoacetate [compartment s] + H+ [compartment s] → acetoacetate [cytosol] + H+ [cytosol]

902. HMR_6000
   acetoacetate [cytosol] + pyruvate [compartment s] ⇌ acetoacetate [compartment s] + pyruvate [cytosol]

903. HMR_6001
   acetate [cytosol] + acetoacetate [compartment s] ⇌ acetate [compartment s] + acetoacetate [cytosol]

904. HMR_4934
   acetate [compartment s] + Na+ [compartment s] → acetate [cytosol] + Na+ [cytosol]

905. HMR_6008
   2-hydroxybutyrate [cytosol] + acetate [compartment s] ⇌ 2-hydroxybutyrate [compartment s] + acetate [cytosol]

906. HMR_6006
   2-hydroxybutyrate [cytosol] + acetoacetate [compartment s] ⇌ 2-hydroxybutyrate [compartment s] + acetoacetate [cytosol]

907. HMR_6007
   2-hydroxybutyrate [cytosol] + pyruvate [compartment s] ⇌ 2-hydroxybutyrate [compartment s] + pyruvate [cytosol]

908. HMR_6009
   2-hydroxybutyrate [cytosol] + formate [compartment s] ⇌ 2-hydroxybutyrate [compartment s] + formate [cytosol]

909. HMR_6010
   2-hydroxybutyrate [cytosol] + propanoate [compartment s] ⇌ 2-hydroxybutyrate [compartment s] + propanoate [cytosol]

910. HMR_6011
   2-hydroxybutyrate [cytosol] + L-lactate [compartment s] ⇌ 2-hydroxybutyrate [compartment s] + L-lactate [cytosol]

911. HMR_6012
   2-hydroxybutyrate [cytosol] + butyrate [compartment s] ⇌ 2-hydroxybutyrate [compartment s] + butyrate [cytosol]

912. HMR_6013
   2-hydroxybutyrate [cytosol] + retinoate [compartment s] ⇌ 2-hydroxybutyrate [compartment s] + retinoate [cytosol]

913. HMR_6030
   2-hydroxybutyrate [cytosol] + AKG [compartment s] ⇌ 2-hydroxybutyrate [compartment s] + AKG [cytosol]

914. HMR_6054
   (R)-3-hydroxybutanoate [cytosol] + 2-hydroxybutyrate [compartment s] ⇌ (R)-3-hydroxybutanoate [compartment s] + 2-hydroxybutyrate [cytosol]

915. HMR_5018
   (R)-3-hydroxybutanoate [compartment s] + H+ [compartment s] → (R)-3-hydroxybutanoate [cytosol] + H+ [cytosol]

916. HMR_6021
   (R)-3-hydroxybutanoate [cytosol] + pyruvate [compartment s] ⇌ (R)-3-hydroxybutanoate [compartment s] + pyruvate [cytosol]

917. HMR_6029
   (R)-3-hydroxybutanoate [cytosol] + AKG [compartment s] ⇌ (R)-3-hydroxybutanoate [compartment s] + AKG [cytosol]

918. HMR_6036
   (R)-3-hydroxybutanoate [cytosol] + acetate [compartment s] ⇌ (R)-3-hydroxybutanoate [compartment s] + acetate [cytosol]

919. HMR_6041
   (R)-3-hydroxybutanoate [cytosol] + formate [compartment s] ⇌ (R)-3-hydroxybutanoate [compartment s] + formate [cytosol]

920. HMR_6045
   (R)-3-hydroxybutanoate [cytosol] + propanoate [compartment s] ⇌ (R)-3-hydroxybutanoate [compartment s] + propanoate [cytosol]

921. HMR_6047
   (R)-3-hydroxybutanoate [cytosol] + acetoacetate [compartment s] ⇌ (R)-3-hydroxybutanoate [compartment s] + acetoacetate [cytosol]

922. HMR_6050
   (R)-3-hydroxybutanoate [cytosol] + L-lactate [compartment s] ⇌ (R)-3-hydroxybutanoate [compartment s] + L-lactate [cytosol]

923. HMR_6052
   (R)-3-hydroxybutanoate [cytosol] + butyrate [compartment s] ⇌ (R)-3-hydroxybutanoate [compartment s] + butyrate [cytosol]

924. HMR_6053
   (R)-3-hydroxybutanoate [cytosol] + retinoate [compartment s] ⇌ (R)-3-hydroxybutanoate [compartment s] + retinoate [cytosol]

925. HMR_6005
   acetoacetate [cytosol] + retinoate [compartment s] ⇌ acetoacetate [compartment s] + retinoate [cytosol]

926. HMR_6003
   acetoacetate [cytosol] + propanoate [compartment s] ⇌ acetoacetate [compartment s] + propanoate [cytosol]

927. HMR_6004
   acetoacetate [compartment s] + L-lactate [cytosol] ⇌ acetoacetate [cytosol] + L-lactate [compartment s]

928. HMR_6025
   acetoacetate [compartment s] + AKG [cytosol] ⇌ acetoacetate [cytosol] + AKG [compartment s]

929. HMR_6046
   acetoacetate [cytosol] + butyrate [compartment s] ⇌ acetoacetate [compartment s] + butyrate [cytosol]

930. HMR_0155
   butyrate [compartment s] ⇌ butyrate [cytosol]

931. HMR_6019
   butyrate [cytosol] + pyruvate [compartment s] ⇌ butyrate [compartment s] + pyruvate [cytosol]

932. HMR_6027
   AKG [cytosol] + butyrate [compartment s] ⇌ AKG [compartment s] + butyrate [cytosol]

933. HMR_4933
   AKG [compartment s] + Na+ [compartment s] → AKG [cytosol] + Na+ [cytosol]

934. HMR_6014
   AKG [cytosol] + pyruvate [compartment s] ⇌ AKG [compartment s] + pyruvate [cytosol]

935. HMR_5992
   AKG [compartment s] + 3 Na+ [compartment s] → AKG [cytosol] + 3 Na+ [cytosol]

936. HMR_6022
   acetate [compartment s] + AKG [cytosol] ⇌ acetate [cytosol] + AKG [compartment s]

937. HMR_6015
   acetate [cytosol] + pyruvate [compartment s] ⇌ acetate [compartment s] + pyruvate [cytosol]

938. HMR_4935
   acetate [compartment s] + H+ [compartment s] → acetate [cytosol] + H+ [cytosol]

939. HMR_6031
   acetate [cytosol] + formate [compartment s] ⇌ acetate [compartment s] + formate [cytosol]

940. HMR_6032
   acetate [cytosol] + propanoate [compartment s] ⇌ acetate [compartment s] + propanoate [cytosol]

941. HMR_6033
   acetate [compartment s] + L-lactate [cytosol] ⇌ acetate [cytosol] + L-lactate [compartment s]

942. HMR_6034
   acetate [cytosol] + butyrate [compartment s] ⇌ acetate [compartment s] + butyrate [cytosol]

943. HMR_6035
   acetate [cytosol] + retinoate [compartment s] ⇌ acetate [compartment s] + retinoate [cytosol]

944. HMR_6020
   pyruvate [cytosol] + retinoate [compartment s] ⇌ pyruvate [compartment s] + retinoate [cytosol]

945. HMR_4928
   H+ [compartment s] + pyruvate [compartment s] → H+ [cytosol] + pyruvate [cytosol]

946. HMR_6016
   formate [cytosol] + pyruvate [compartment s] ⇌ formate [compartment s] + pyruvate [cytosol]

947. HMR_6023
   AKG [cytosol] + formate [compartment s] ⇌ AKG [compartment s] + formate [cytosol]

948. HMR_6024
   AKG [cytosol] + propanoate [compartment s] ⇌ AKG [compartment s] + propanoate [cytosol]

949. HMR_6026
   AKG [cytosol] + L-lactate [compartment s] ⇌ AKG [compartment s] + L-lactate [cytosol]

950. HMR_6028
   AKG [cytosol] + retinoate [compartment s] ⇌ AKG [compartment s] + retinoate [cytosol]

951. HMR_6040
   formate [cytosol] + retinoate [compartment s] ⇌ formate [compartment s] + retinoate [cytosol]

952. HMR_6037
   formate [cytosol] + propanoate [compartment s] ⇌ formate [compartment s] + propanoate [cytosol]

953. HMR_6038
   formate [compartment s] + L-lactate [cytosol] ⇌ formate [cytosol] + L-lactate [compartment s]

954. HMR_6039
   butyrate [cytosol] + formate [compartment s] ⇌ butyrate [compartment s] + formate [cytosol]

955. HMR_6043
   butyrate [cytosol] + propanoate [compartment s] ⇌ butyrate [compartment s] + propanoate [cytosol]

956. HMR_6048
   butyrate [compartment s] + L-lactate [cytosol] ⇌ butyrate [cytosol] + L-lactate [compartment s]

957. HMR_6051
   butyrate [cytosol] + retinoate [compartment s] ⇌ butyrate [compartment s] + retinoate [cytosol]

958. HMR_6044
   propanoate [cytosol] + retinoate [compartment s] ⇌ propanoate [compartment s] + retinoate [cytosol]

959. HMR_6017
   propanoate [cytosol] + pyruvate [compartment s] ⇌ propanoate [compartment s] + pyruvate [cytosol]

960. HMR_6042
   L-lactate [cytosol] + propanoate [compartment s] ⇌ L-lactate [compartment s] + propanoate [cytosol]

961. HMR_5998
   H+ [compartment s] + L-lactate [compartment s] → H+ [cytosol] + L-lactate [cytosol]

962. HMR_6018
   L-lactate [cytosol] + pyruvate [compartment s] ⇌ L-lactate [compartment s] + pyruvate [cytosol]

963. HMR_6049
   L-lactate [cytosol] + retinoate [compartment s] ⇌ L-lactate [compartment s] + retinoate [cytosol]

964. HMR_8515
   L-lactate [compartment s] + Na+ [compartment s] → L-lactate [cytosol] + Na+ [cytosol]

965. HMR_8721
   retinoate [cytosol] ⇌ retinoate [compartment s]

966. HMR_8670
   2 chloride [compartment s] + formate [cytosol] → 2 chloride [cytosol] + formate [compartment s]

967. HMR 9623
   AKG [cytosol] + dehydroepiandrosterone sulfate [compartment s] → AKG [compartment s] + dehydroepiandrosterone sulfate [cytosol]

968. HMR 9624
   AKG [cytosol] + estrone 3-sulfate [compartment s] → AKG [compartment s] + estrone 3-sulfate [cytosol]

969. HMR_8075
   2-hydroxybutyrate [compartment s] + H+ [compartment s] → 2-hydroxybutyrate [cytosol] + H+ [cytosol]

970. HMR_6531
   2 chloride [compartment s] + oxalate [cytosol] → 2 chloride [cytosol] + oxalate [compartment s]

971. HMR_7902
   2 HCO3- [cytosol] + oxalate [compartment s] → 2 HCO3- [compartment s] + oxalate [cytosol]

972. HMR_8736
   oxalate [cytosol] + 2 sulfate [compartment s] → oxalate [compartment s] + 2 sulfate [cytosol]

973. HMR_6532
   2 chloride [compartment s] + HCO3- [cytosol] → 2 chloride [cytosol] + HCO3- [compartment s]

974. HMR_6533
   2 chloride [compartment s] + hydroxide [cytosol] → 2 chloride [cytosol] + hydroxide [compartment s]

975. HMR_7682
   5-formyl-THF [cytosol] + hydroxide [compartment s] ⇌ 5-formyl-THF [compartment s] + hydroxide [cytosol]

976. HMR_7683
   5-methyl-THF [cytosol] + hydroxide [compartment s] ⇌ 5-methyl-THF [compartment s] + hydroxide [cytosol]

977. HMR_3916
   5-methyl-THF [cytosol] ⇌ 5-methyl-THF [compartment s]

978. HMR_7684
   folate [cytosol] + hydroxide [compartment s] ⇌ folate [compartment s] + hydroxide [cytosol]

979. HMR_5007
   folate [compartment s] → folate [cytosol]

980. HMR_7685
   hydroxide [compartment s] + THF [cytosol] ⇌ hydroxide [cytosol] + THF [compartment s]

981. HMR_7686
   hydroxide [cytosol] + thiamin-P [compartment s] ⇌ hydroxide [compartment s] + thiamin-P [cytosol]

982. HMR_7687
   3 hydroxide [compartment s] + thiamin-PPP [cytosol] → 3 hydroxide [cytosol] + thiamin-PPP [compartment s]

983. HMR_6534
   chloride [compartment s] + 2 HCO3- [cytosol] → chloride [cytosol] + 2 HCO3- [compartment s]

984. HMR_8671
   chloride [compartment s] + 2 iodide [cytosol] → chloride [cytosol] + 2 iodide [compartment s]

985. HMR 6989
   iodide [compartment s] + Na+ [compartment s] → iodide [cytosol] + Na+ [cytosol]

986. HMR_7739
   iodide [cytosol] → iodide [compartment s]

987. HMR_8924
   iodide [compartment s] + 2 Na+ [compartment s] → iodide [cytosol] + 2 Na+ [cytosol]

988. HMR_9601
   beta-alanine [compartment s] + chloride [compartment s] + 2 Na+ [compartment s] → beta-alanine [cytosol] + chloride [cytosol] + 2 Na+ [cytosol]

989. HMR_7736
   ATP [cytosol] + 3 beta-alanine [cytosol] + H2O [cytosol] → ADP [cytosol] + 3 beta-alanine [compartment s] + Pi [cytosol]

990. HMR_4952
   beta-alanine [compartment s] → beta-alanine [cytosol]

991. HMR 9602
   beta-alanine [compartment s] + 2 chloride [compartment s] + 3 Na+ [compartment s] → beta-alanine [cytosol] + 2 chloride [cytosol] + 3 Na+ [cytosol]

992. HMR 9603
   betaine [compartment s] + 2 chloride [compartment s] + 3 Na+ [compartment s] → betaine [cytosol] + 2 chloride [cytosol] + 3 Na+ [cytosol]

993. HMR 9604
   4-aminobutyrate [compartment s] + 2 chloride [compartment s] + 3 Na+ [compartment s] → 4-aminobutyrate [cytosol] + 2 chloride [cytosol] + 3 Na+ [cytosol]

994. HMR_7738
   3 4-aminobutyrate [cytosol] + ATP [cytosol] + H2O [cytosol] → 3 4-aminobutyrate [compartment s] + ADP [cytosol] + Pi [cytosol]

995. HMR_4691
   4-aminobutyrate [compartment s] + 2 Na+ [compartment s] → 4-aminobutyrate [cytosol] + 2 Na+ [cytosol]

996. HMR_8354
   4-aminobutyrate [compartment s] + H+ [compartment s] → 4-aminobutyrate [cytosol] + H+ [cytosol]

997. HMR 9613
   4-aminobutyrate [compartment s] + chloride [compartment s] + 2 Na+ [compartment s] → 4-aminobutyrate [cytosol] + chloride [cytosol] + 2 Na+ [cytosol]

998. HMR 9620
   chloride [compartment s] + choline [compartment s] + Na+ [compartment s] → chloride [cytosol] + choline [cytosol] + Na+ [cytosol]

999. HMR_4954
   choline [cytosol] ⇌ choline [compartment s]

1000. HMR_7734
   choline [compartment s] + Na+ [compartment s] → choline [cytosol] + Na+ [cytosol]

1001. HMR_7699
   2 Na+ [compartment s] + sulfate [compartment s] → 2 Na+ [cytosol] + sulfate [cytosol]

1002. HMR_7700
   3 Na+ [compartment s] + sulfate [compartment s] → 3 Na+ [cytosol] + sulfate [cytosol]

1003. HMR_9590
   2 H+ [compartment s] + sulfate [compartment s] → 2 H+ [cytosol] + sulfate [cytosol]

1004. HMR_5432
   HCO3- [cytosol] + Na+ [cytosol] → HCO3- [compartment s] + Na+ [compartment s]

1005. HMR_5448
   HCO3- [cytosol] + 2 Na+ [cytosol] → HCO3- [compartment s] + 2 Na+ [compartment s]

1006. HMR_6096
   HCO3- [cytosol] + thyroxine [compartment s] → HCO3- [compartment s] + thyroxine [cytosol]

1007. HMR_6055
   thyroxine [cytosol] ⇌ thyroxine [compartment s]

1008. HMR_6098
   HCO3- [cytosol] + triiodothyronine [compartment s] → HCO3- [compartment s] + triiodothyronine [cytosol]

1009. HMR_6056
   triiodothyronine [cytosol] ⇌ triiodothyronine [compartment s]

1010. HMR_6101
   HCO3- [cytosol] + prostaglandin E2 [compartment s] → HCO3- [compartment s] + prostaglandin E2 [cytosol]

1011. HMR_8935
   ATP [cytosol] + H2O [cytosol] + prostaglandin E2 [cytosol] → ADP [cytosol] + Pi [cytosol] + prostaglandin E2 [compartment s]

1012. HMR_6246
   prostaglandin E2 [compartment s] → prostaglandin E2 [cytosol]

1013. HMR_6129
   estrone 3-sulfate [compartment s] + HCO3- [cytosol] → estrone 3-sulfate [cytosol] + HCO3- [compartment s]

1014. HMR_5443
   ATP [cytosol] + glutathionyl-leukotriene C4 [cytosol] + H2O [cytosol] → ADP [cytosol] + glutathionyl-leukotriene C4 [compartment s] + Pi [cytosol]

1015. HMR_8943, EC 6.2.1.-
   arachidonate [compartment s] + Na+ [compartment s] → arachidonate [cytosol] + Na+ [cytosol]

1016. HMR_0312
   behenic acid [compartment s] → behenic acid [cytosol]

1017. HMR 0317
   ATP [cytosol] + behenic acid [cytosol] + H2O [cytosol] → ADP [cytosol] + behenic acid [compartment s] + Pi [cytosol]

1018. HMR_0340
   cerotic acid [compartment s] → cerotic acid [cytosol]

1019. HMR 0343
   ATP [cytosol] + cerotic acid [cytosol] + H2O [cytosol] → ADP [cytosol] + cerotic acid [compartment s] + Pi [cytosol]

1020. HMR 0322
   cis-cetoleic acid [compartment s] → cis-cetoleic acid [cytosol]

1021. HMR 0325
   ATP [cytosol] + cis-cetoleic acid [cytosol] + H2O [cytosol] → ADP [cytosol] + cis-cetoleic acid [compartment s] + Pi [cytosol]

1022. HMR_0318
   cis-erucic acid [compartment s] → cis-erucic acid [cytosol]

1023. HMR 0321
   ATP [cytosol] + cis-erucic acid [cytosol] + H2O [cytosol] → ADP [cytosol] + cis-erucic acid [compartment s] + Pi [cytosol]

1024. HMR 0292
   cis-gondoic acid [compartment s] → cis-gondoic acid [cytosol]

1025. HMR_0295
   ATP [cytosol] + cis-gondoic acid [cytosol] + H2O [cytosol] → ADP [cytosol] + cis-gondoic acid [compartment s] + Pi [cytosol]

1026. HMR_0258
   cis-vaccenic acid [compartment s] → cis-vaccenic acid [cytosol]

1027. HMR 0261
   ATP [cytosol] + cis-vaccenic acid [cytosol] + H2O [cytosol] → ADP [cytosol] + cis-vaccenic acid [compartment s] + Pi [cytosol]

1028. HMR_0376
   DHA [compartment s] → DHA [cytosol]

1029. HMR_0379
   ATP [cytosol] + DHA [cytosol] + H2O [cytosol] → ADP [cytosol] + DHA [compartment s] + Pi [cytosol]

1030. HMR_8945, EC 6.2.1.-
   DHA [compartment s] + Na+ [compartment s] → DHA [cytosol] + Na+ [cytosol]

1031. HMR_0404
   dihomo-gamma-linolenate [compartment s] → dihomo-gamma-linolenate [cytosol]

1032. HMR_0407
   ATP [cytosol] + dihomo-gamma-linolenate [cytosol] + H2O [cytosol] → ADP [cytosol] + dihomo-gamma-linolenate [compartment s] + Pi [cytosol]

1033. HMR_0364
   DPA [compartment s] → DPA [cytosol]

1034. HMR 0367
   ATP [cytosol] + DPA [cytosol] + H2O [cytosol] → ADP [cytosol] + DPA [compartment s] + Pi [cytosol]

1035. HMR_0282
   eicosanoate [compartment s] → eicosanoate [cytosol]

1036. HMR 0287
   ATP [cytosol] + eicosanoate [cytosol] + H2O [cytosol] → ADP [cytosol] + eicosanoate [compartment s] + Pi [cytosol]

1037. HMR_8942, EC 6.2.1.-
   eicosanoate [compartment s] + Na+ [compartment s] → eicosanoate [cytosol] + Na+ [cytosol]

1038. HMR_0266
   elaidate [compartment s] → elaidate [cytosol]

1039. HMR_0269
   ATP [cytosol] + elaidate [cytosol] + H2O [cytosol] → ADP [cytosol] + elaidate [compartment s] + Pi [cytosol]

1040. HMR_0360
   EPA [compartment s] → EPA [cytosol]

1041. HMR 0363
   ATP [cytosol] + EPA [cytosol] + H2O [cytosol] → ADP [cytosol] + EPA [compartment s] + Pi [cytosol]

1042. HMR_0400
   gamma-linolenate [compartment s] → gamma-linolenate [cytosol]

1043. HMR_0403
   ATP [cytosol] + gamma-linolenate [cytosol] + H2O [cytosol] → ADP [cytosol] + gamma-linolenate [compartment s] + Pi [cytosol]

1044. HMR 0308
   henicosanoic acid [compartment s] → henicosanoic acid [cytosol]

1045. HMR 0311
   ATP [cytosol] + H2O [cytosol] + henicosanoic acid [cytosol] → ADP [cytosol] + henicosanoic acid [compartment s] + Pi [cytosol]

1046. HMR_0187
   lauric acid [compartment s] → lauric acid [cytosol]

1047. HMR_0190
   ATP [cytosol] + H2O [cytosol] + lauric acid [cytosol] → ADP [cytosol] + lauric acid [compartment s] + Pi [cytosol]

1048. HMR_0330
   lignocerate [compartment s] → lignocerate [cytosol]

1049. HMR_0335
   ATP [cytosol] + H2O [cytosol] + lignocerate [cytosol] → ADP [cytosol] + lignocerate [compartment s] + Pi [cytosol]

1050. HMR_8946, EC 6.2.1.-
   lignocerate [compartment s] + Na+ [compartment s] → lignocerate [cytosol] + Na+ [cytosol]

1051. HMR 0017
   SMCFA-blood-pool → 0.125 butyrate + 0.125 decanoic acid + 0.125 heptylic acid + 0.125 hexanoic acid + 0.125 nonanoic acid + 0.125 octanoic acid + 0.125 undecylic acid + 0.125 valeric acid  (compartment s)

1052. HMR_0179
   decanoic acid [compartment s] ⇌ decanoic acid [cytosol]

1053. HMR 0170
   heptylic acid [compartment s] ⇌ heptylic acid [cytosol]

1054. HMR 0167
   hexanoic acid [compartment s] ⇌ hexanoic acid [cytosol]

1055. HMR 0176
   nonanoic acid [compartment s] ⇌ nonanoic acid [cytosol]

1056. HMR_0173
   octanoic acid [compartment s] ⇌ octanoic acid [cytosol]

1057. HMR 0183
   undecylic acid [compartment s] ⇌ undecylic acid [cytosol]

1058. HMR 0164
   valeric acid [compartment s] ⇌ valeric acid [cytosol]

1059. HMR_0440
   phytanic acid [compartment s] → phytanic acid [cytosol]

1060. HMR_0444
   glycerol [cytosol] ⇌ glycerol [compartment s]

1061. HMR 0469
   ATP [cytosol] + H2O [cytosol] + PE-LD pool [cytosol] → ADP [cytosol] + PE-LD pool [compartment s] + Pi [cytosol]

1062. HMR_0470
   ATP [cytosol] + bile-PC pool [cytosol] + H2O [cytosol] → ADP [cytosol] + bile-PC pool [compartment s] + Pi [cytosol]

1063. HMR_0476
   ATP [cytosol] + H2O [cytosol] + PC-LD pool [cytosol] → ADP [cytosol] + PC-LD pool [compartment s] + Pi [cytosol]

1064. HMR 0770
   glucosylceramide pool [cytosol] ⇌ glucosylceramide pool [compartment s]

1065. HMR_0782
   sphingosine-1-phosphate [cytosol] ⇌ sphingosine-1-phosphate [compartment s]

1066. HMR_1910
   2 ATP [endoplasmic reticulum] + cholesterol [endoplasmic reticulum] + 2 H2O [endoplasmic reticulum] → 2 ADP [endoplasmic reticulum] + cholesterol [compartment s] + 2 Pi [endoplasmic reticulum]

1067. HMR_1911
   ATP [cytosol] + cholesterol [cytosol] + H2O [cytosol] → ADP [cytosol] + cholesterol [compartment s] + Pi [cytosol]

1068. HMR_1919, EC 2.8.2.2
   cholesterol + PAPS → cholesterol-sulfate + PAP  (cytosol)

1069. HMR_2013
   aldosterone [cytosol] ⇌ aldosterone [compartment s]

1070. HMR_3858
   D-lactate [compartment s] + H+ [compartment s] → D-lactate [cytosol] + H+ [cytosol]

1071. HMR 3951
   Na+ [cytosol] + sulfite [cytosol] ⇌ Na+ [compartment s] + sulfite [compartment s]

1072. HMR_3959
   O2- [cytosol] ⇌ O2- [compartment s]

1073. HMR_3964
   ATP + H2O → ADP + Pi  (cytosol)

1074. HMR_4062
   pyridoxal [cytosol] ⇌ pyridoxal [compartment s]

1075. HMR_4063
   pyridoxal-phosphate [cytosol] ⇌ pyridoxal-phosphate [compartment s]

1076. HMR_4249
   xanthurenate [cytosol] ⇌ xanthurenate [compartment s]

1077. HMR_4432
   methylimidazoleacetic acid [cytosol] ⇌ methylimidazoleacetic acid [compartment s]

1078. HMR_4721
   Na+ [compartment s] + pantothenate [compartment s] → Na+ [cytosol] + pantothenate [cytosol]

1079. HMR_4847
   adenine [cytosol] ⇌ adenine [compartment s]

1080. HMR_4848
   hypoxanthine [cytosol] ⇌ hypoxanthine [compartment s]

1081. HMR_4873
   NH3 [cytosol] ⇌ NH3 [compartment s]

1082. HMR_4875
   orotate [cytosol] ⇌ orotate [compartment s]

1083. HMR_4882
   uracil [cytosol] ⇌ uracil [compartment s]

1084. HMR_4885
   H2O [cytosol] ⇌ H2O [compartment s]

1085. HMR_4896
   O2 [cytosol] ⇌ O2 [compartment s]

1086. HMR_4910
   3 Na+ [compartment s] + Pi [compartment s] → 3 Na+ [cytosol] + Pi [cytosol]

1087. HMR_4911
   3 Na+ [compartment s] + 2 Pi [compartment s] → 3 Na+ [cytosol] + 2 Pi [cytosol]

1088. HMR_4912
   2 Na+ [compartment s] + Pi [compartment s] → 2 Na+ [cytosol] + Pi [cytosol]

1089. HMR_4919
   CO2 [cytosol] ⇌ CO2 [compartment s]

1090. HMR_4938
   3 Na+ [compartment s] + succinate [compartment s] → 3 Na+ [cytosol] + succinate [cytosol]

1091. HMR_4939
   2 Na+ [compartment s] + succinate [compartment s] → 2 Na+ [cytosol] + succinate [cytosol]

1092. HMR_4947
   UTP [cytosol] ⇌ UTP [compartment s]

1093. HMR_4948
   acetaldehyde [cytosol] ⇌ acetaldehyde [compartment s]

1094. HMR_4949
   urea [cytosol] ⇌ urea [compartment s]

1095. HMR_8861
   H2O [cytosol] + urea [cytosol] ⇌ H2O [compartment s] + urea [compartment s]

1096. HMR_4958
   ribose [cytosol] ⇌ ribose [compartment s]

1097. HMR_4969
   nicotinamide [cytosol] ⇌ nicotinamide [compartment s]

1098. HMR_4980
   thymine [cytosol] ⇌ thymine [compartment s]

1099. HMR_4982
   sarcosine [cytosol] ⇌ sarcosine [compartment s]

1100. HMR_4985
   guanine [cytosol] ⇌ guanine [compartment s]

1101. HMR_4989
   nicotinate [cytosol] ⇌ nicotinate [compartment s]

1102. HMR_4990
   H2S [cytosol] ⇌ H2S [compartment s]

1103. HMR_4993
   pyridoxine [cytosol] ⇌ pyridoxine [compartment s]

1104. HMR_4994
   spermidine [cytosol] ⇌ spermidine [compartment s]

1105. HMR_4996
   glucosamine [compartment s] → glucosamine [cytosol]

1106. HMR_5000
   ethanol [cytosol] ⇌ ethanol [compartment s]

1107. HMR_5002
   ribitol [cytosol] ⇌ ribitol [compartment s]

1108. HMR_5005
   bilirubin [compartment s] + Na+ [compartment s] → bilirubin [cytosol] + Na+ [cytosol]

1109. HMR_5009
   NO [cytosol] ⇌ NO [compartment s]

1110. HMR_5010
   pyridoxamine [cytosol] ⇌ pyridoxamine [compartment s]

1111. HMR_5011
   methylglyoxal [cytosol] ⇌ methylglyoxal [compartment s]

1112. HMR_5013
   spermine [cytosol] ⇌ spermine [compartment s]

1113. HMR_5020
   D-3-amino-isobutanoate [cytosol] → D-3-amino-isobutanoate [compartment s]

1114. HMR_5023
   NH4+ [cytosol] ⇌ NH4+ [compartment s]

1115. HMR_5198
   albumin [cytosol] ⇌ albumin [compartment s]

1116. HMR_5200
   antichymotrypsin [cytosol] ⇌ antichymotrypsin [compartment s]

1117. HMR_5202
   antitrypsin [cytosol] ⇌ antitrypsin [compartment s]

1118. HMR_5206
   apoA1 [cytosol] ⇌ apoA1 [compartment s]

1119. HMR_5213
   fibrinogen [cytosol] ⇌ fibrinogen [compartment s]

1120. HMR_5215
   haptoglobin [cytosol] ⇌ haptoglobin [compartment s]

1121. HMR_5216
   plasminogen [cytosol] ⇌ plasminogen [compartment s]

1122. HMR_5219
   prothrombin [cytosol] ⇌ prothrombin [compartment s]

1123. HMR_5221
   m00186c [cytosol] ⇌ m00186s [compartment s]

1124. HMR_5232
   HDL remnant [compartment s] → HDL remnant [compartment l]

1125. HMR_5236
   HDL [endoplasmic reticulum] → HDL [compartment s]

1126. HMR_5237
   LDL remnant [compartment s] → LDL remnant [compartment l]

1127. HMR_5240
   LDL [endoplasmic reticulum] → LDL [compartment s]

1128. HMR_5241
   VLDL remnant [compartment s] → VLDL remnant [compartment l]

1129. HMR_5246
   chylomicron remnant [compartment s] → chylomicron remnant [compartment l]

1130. HMR_5295, EC 3.6.3.9
   ATP [cytosol] + H2O [cytosol] + K+ [compartment s] + Na+ [cytosol] → ADP [cytosol] + K+ [cytosol] + Na+ [compartment s] + Pi [cytosol]

1131. HMR_5296
   methanol [cytosol] ⇌ methanol [compartment s]

1132. HMR_5303
   ATP [cytosol] ⇌ ATP [compartment s]

1133. HMR_5413
   H+ [compartment s] + Pi [compartment s] → H+ [cytosol] + Pi [cytosol]

1134. HMR_5429
   ATP [cytosol] + H2O [cytosol] + 2 K+ [compartment s] + 3 Na+ [cytosol] → ADP [cytosol] + 2 K+ [cytosol] + 3 Na+ [compartment s] + Pi [cytosol]

1135. HMR_5430
   H+ [cytosol] + Na+ [compartment s] → H+ [compartment s] + Na+ [cytosol]

1136. HMR_5433
   K+ [cytosol] → K+ [compartment s]

1137. HMR_5435
   2 Na+ [compartment s] + taurolithocholate [compartment s] → 2 Na+ [cytosol] + taurolithocholate [cytosol]

1138. HMR_5436
   glycolithocholate [compartment s] + 2 Na+ [compartment s] → glycolithocholate [cytosol] + 2 Na+ [cytosol]

1139. HMR_5437
   2 Na+ [compartment s] + tauroursodeoxycholate [compartment s] → 2 Na+ [cytosol] + tauroursodeoxycholate [cytosol]

1140. HMR_5438
   glycoursodeoxycholate [compartment s] + 2 Na+ [compartment s] → glycoursodeoxycholate [cytosol] + 2 Na+ [cytosol]

1141. HMR_5439
   2 Na+ [compartment s] + sulfochenodeoxycholate [compartment s] → 2 Na+ [cytosol] + sulfochenodeoxycholate [cytosol]

1142. HMR_5440
   bilirubin [compartment s] → bilirubin [cytosol]

1143. HMR_5451
   2 Na+ [compartment s] + taurine [compartment s] → 2 Na+ [cytosol] + taurine [cytosol]

1144. HMR_5993
   citrate [compartment s] + H+ [compartment s] → citrate [cytosol] + H+ [cytosol]

1145. HMR_5994
   citrate [compartment s] + Na+ [compartment s] → citrate [cytosol] + Na+ [cytosol]

1146. HMR_5995
   citrate [compartment s] + 2 Na+ [compartment s] → citrate [cytosol] + 2 Na+ [cytosol]

1147. HMR_5996
   citrate [compartment s] + 3 Na+ [compartment s] → citrate [cytosol] + 3 Na+ [cytosol]

1148. HMR_5997
   citrate [compartment s] + 4 Na+ [compartment s] → citrate [cytosol] + 4 Na+ [cytosol]

1149. HMR_6057
   Na+ [compartment s] + Pi [compartment s] → Na+ [cytosol] + Pi [cytosol]

1150. HMR_6059
   H+ [compartment s] + thiamin [compartment s] → H+ [cytosol] + thiamin [cytosol]

1151. HMR_6247
   prostaglandin F2alpha [compartment s] → prostaglandin F2alpha [cytosol]

1152. HMR_6248
   estrone 3-sulfate [compartment s] → estrone 3-sulfate [cytosol]

1153. HMR_6249
   dehydroepiandrosterone sulfate [compartment s] → dehydroepiandrosterone sulfate [cytosol]

1154. HMR_6266
   prostaglandin D2 [compartment s] → prostaglandin D2 [cytosol]

1155. HMR_6406
   ATP [cytosol] + H2O [cytosol] + lipoic acid [compartment s] + 2 Na+ [compartment s] → ADP [cytosol] + lipoic acid [cytosol] + 2 Na+ [cytosol] + Pi [cytosol]

1156. HMR_6424
   alpha-tocotrienol [cytosol] ⇌ alpha-tocotrienol [compartment s]

1157. HMR_6439
   gamma-tocotrienol [compartment s] → gamma-tocotrienol [cytosol]

1158. HMR_6462
   gamma-tocopherol [cytosol] ⇌ gamma-tocopherol [compartment s]

1159. HMR_6474
   alpha-tocopherol [cytosol] ⇌ alpha-tocopherol [compartment s]

1160. HMR_6512
   FAD [cytosol] ⇌ FAD [compartment s]

1161. HMR_6514
   thiocyanate [cytosol] ⇌ thiocyanate [compartment s]

1162. HMR_6516
   hydrogen-cyanide [cytosol] ⇌ hydrogen-cyanide [compartment s]

1163. HMR_6628
   retinol [compartment s] → retinol [cytosol]

1164. HMR_6991
   nitrite [cytosol] ⇌ nitrite [compartment s]

1165. HMR_7109
   benzo[a]pyrene [compartment s] → benzo[a]pyrene [cytosol]

1166. HMR_7111
   naphthalene [compartment s] → naphthalene [cytosol]

1167. HMR_7113
   aflatoxin B1 [compartment s] → aflatoxin B1 [cytosol]

1168. HMR_7115
   trichloroethene [compartment s] → trichloroethene [cytosol]

1169. HMR_7117
   bromobenzene [compartment s] → bromobenzene [cytosol]

1170. HMR_7119
   7,12-dimethylbenz[a]anthracene [compartment s] → 7,12-dimethylbenz[a]anthracene [cytosol]

1171. HMR_7121
   4-(n-nitrosomethylamino)-1-(3-pyridyl)-1-butanone [compartment s] → 4-(n-nitrosomethylamino)-1-(3-pyridyl)-1-butanone [cytosol]

1172. HMR_7123
   1-nitronaphthalene [compartment s] → 1-nitronaphthalene [cytosol]

1173. HMR_7125
   1,1-dichloroethylene [compartment s] → 1,1-dichloroethylene [cytosol]

1174. HMR_7127
   1,2-dibromoethane [compartment s] → 1,2-dibromoethane [cytosol]

1175. HMR 7173
   disialyl-T antigen [cytosol] ⇌ disialyl-T antigen [compartment s]

1176. HMR 7184
   sialyl-Tn antigen [cytosol] ⇌ sialyl-Tn antigen [compartment s]

1177. HMR_7223
   heparan sulfate proteoglycan [Golgi apparatus] → heparan sulfate proteoglycan [compartment s]

1178. HMR_7253
   xylitol [cytosol] ⇌ xylitol [compartment s]

1179. HMR_7372
   keratan sulfate I [Golgi apparatus] → keratan sulfate I [compartment s]

1180. HMR_7453
   keratan sulfate II (core 2-linked) [Golgi apparatus] → keratan sulfate II (core 2-linked) [compartment s]

1181. HMR_7482
   keratan sulfate II (core 4-linked) [Golgi apparatus] → keratan sulfate II (core 4-linked) [compartment s]

1182. HMR_7499
   chondroitin sulfate A (GalNAc4S-GlcA) proteoglycan [Golgi apparatus] → chondroitin sulfate A (GalNAc4S-GlcA) proteoglycan [compartment s]

1183. HMR_7511
   chondroitin sulfate B - dermatan sulfate (IdoA2S-GalNAc4S) proteoglycan [Golgi apparatus] → chondroitin sulfate B - dermatan sulfate (IdoA2S-GalNAc4S) proteoglycan [compartment s]

1184. HMR_7523
   chondroitin sulfate C (GalNAc6S-GlcA) proteoglycan [Golgi apparatus] → chondroitin sulfate C (GalNAc6S-GlcA) proteoglycan [compartment s]

1185. HMR_7539
   chondroitin sulfate D (GlcNAc6S-GlcA2S) proteoglycan [Golgi apparatus] → chondroitin sulfate D (GlcNAc6S-GlcA2S) proteoglycan [compartment s]

1186. HMR_7555
   chondroitin sulfate E (GalNAc4,6diS-GlcA) proteoglycan [Golgi apparatus] → chondroitin sulfate E (GalNAc4,6diS-GlcA) proteoglycan [compartment s]

1187. HMR_7568, EC 2.4.1.212
   UDP-glucuronate [cytosol] + UDP-N-acetylglucosamine [cytosol] → hyaluronan biosynthesis, precursor 1 [compartment s] + 2 UDP [cytosol]

1188. HMR_7569, EC 2.4.1.212
   hyaluronan biosynthesis, precursor 1 [compartment s] + UDP-glucuronate [cytosol] + UDP-N-acetylglucosamine [cytosol] → hyaluronate [compartment s] + 2 UDP [cytosol]

1189. HMR_7579
   PA6 [Golgi apparatus] → PA6 [compartment s]

1190. HMR_7583
   n2m2nmasn [Golgi apparatus] ⇌ n2m2nmasn [compartment s]

1191. HMR_7608
   2-acetyl-1-alkyl-sn-glycero-3-phosphocholine [cytosol] ⇌ 2-acetyl-1-alkyl-sn-glycero-3-phosphocholine [compartment s]

1192. HMR_7609
   1-organyl-2-lyso-sn-glycero-3-phosphocholine [cytosol] ⇌ 1-organyl-2-lyso-sn-glycero-3-phosphocholine [compartment s]

1193. HMR_7629, EC 3.6.3.8
   ATP [cytosol] + 2 Ca2+ [cytosol] + H2O [cytosol] → ADP [cytosol] + 2 Ca2+ [compartment s] + Pi [cytosol]

1194. HMR_7630
   Ca2+ [cytosol] + 3 Na+ [compartment s] → Ca2+ [compartment s] + 3 Na+ [cytosol]

1195. HMR_7631
   Ca2+ [cytosol] + K+ [cytosol] + 4 Na+ [compartment s] → Ca2+ [compartment s] + K+ [compartment s] + 4 Na+ [cytosol]

1196. HMR_7632
   Ca2+ [cytosol] + 4 Na+ [compartment s] + NH3 [cytosol] → Ca2+ [compartment s] + 4 Na+ [cytosol] + NH3 [compartment s]

1197. HMR_7634
   3 5-hydroxy-L-tryptophan [cytosol] + 2 ATP [cytosol] + 2 H2O [cytosol] → 3 5-hydroxy-L-tryptophan [compartment s] + 2 ADP [cytosol] + 2 Pi [cytosol]

1198. HMR_7635
   3 adrenaline [cytosol] + 2 ATP [cytosol] + 2 H2O [cytosol] → 2 ADP [cytosol] + 3 adrenaline [compartment s] + 2 Pi [cytosol]

1199. HMR_9192
   adrenaline [cytosol] ⇌ adrenaline [compartment s]

1200. HMR_7639
   D-aspartate [compartment s] + H+ [compartment s] + K+ [cytosol] + 3 Na+ [compartment s] → D-aspartate [cytosol] + H+ [cytosol] + K+ [compartment s] + 3 Na+ [cytosol]

1201. HMR_7660
   apoC-lys [cytosol] ⇌ apoC-lys [compartment s]

1202. HMR_7666
   biotin [compartment s] + H+ [compartment s] → biotin [cytosol] + H+ [cytosol]

1203. HMR_7667
   ATP [cytosol] + biotin [compartment s] + H2O [cytosol] + 2 Na+ [compartment s] → ADP [cytosol] + biotin [cytosol] + 2 Na+ [cytosol] + Pi [cytosol]

1204. HMR_7679
   1-methylnicotinamide [cytosol] + ATP [cytosol] + H2O [cytosol] → 1-methylnicotinamide [compartment s] + ADP [cytosol] + Pi [cytosol]

1205. HMR_9618
   1-methylnicotinamide [cytosol] ⇌ 1-methylnicotinamide [compartment s]

Subsystem: Transport, extracellular